Metabolic pathways - Cupriavidus gilardii (part 7 of 8)
KEGG pathway cgd01100
Organism: Cupriavidus gilardii (Prokaryotes > Bacteria > Betaproteobacteria > Cupriavidus)
Projected from a reference pathway through KEGG orthologs, so not all of it need apply to this organism.

Further reactions:
  Hydroxyproline <=> L-1-Pyrroline-3-hydroxy-5-carboxylate. Hydroxyproline + NADP+ <=> L-1-Pyrroline-3-hydroxy-5-carboxylate + NADPH + H+ (R03293, EC 1.5.1.2). Catalysed by pyrroline-5-carboxylate reductase: CR3_2289.
  alpha-D-Ribose 1-phosphate <=> D-Ribose 5-phosphate (R01057, EC 5.4.2.2). Catalysed by phosphomannomutase / phosphoglucomutase: pmm-pgm.
  UMP <=> UTP. UTP + H2O <=> UMP + Diphosphate (R00662, EC 3.6.1.-). Catalysed by nucleoside triphosphate pyrophosphatase: maf.
  UMP <=> Uridine. UMP + H2O <=> Uridine + Orthophosphate (R00963, EC 3.1.3.5). Catalysed by 5'/3'-nucleotidase: surE.
  UMP <=> Uracil. UMP + Diphosphate <=> Uracil + 5-Phospho-alpha-D-ribose 1-diphosphate (R00966, EC 2.4.2.9). Catalysed by uracil phosphoribosyltransferase: CR3_0748, upp (CR3_4083); pyrimidine operon attenuation protein / uracil phosphoribosyltransferase: pyrR (CR3_0484).
  Thiamin diphosphate <=> Thiamin monophosphate. Thiamin diphosphate + H2O <=> Thiamin monophosphate + Orthophosphate (R00615, EC 3.6.1.-). Catalysed by ribosome biogenesis GTPase / thiamine phosphate phosphatase: rsgA.
  Thiamin diphosphate <=> Thiamin triphosphate. Thiamin diphosphate + ADP <=> Thiamin triphosphate + AMP (R11319, EC 2.7.4.3). Catalysed by adenylate kinase: adk.
  1-Phosphatidyl-D-myo-inositol <=> Inositol 1-phosphate. 1-Phosphatidyl-D-myo-inositol + H2O <=> Inositol 1-phosphate + 1,2-Diacyl-sn-glycerol (R03332, EC 3.1.4.3). Catalysed by phospholipase C: plcC (CR3_3843), plcC (CR3_3844), plcC (CR3_3880).
  Inositol 1-phosphate <=> myo-Inositol. Inositol 1-phosphate + H2O <=> myo-Inositol + Orthophosphate (R01185, EC 3.1.3.25). Catalysed by myo-inositol-1(or 4)-monophosphatase: suhB.
  Menaquinone <=> Menaquinol. Menaquinone + H+ + NADH <=> Menaquinol + NAD+ (R02964, EC 1.6.5.2). Catalysed by NAD(P)H dehydrogenase (quinone): CR3_3174, CR3_3946; NAD(P)H dehydrogenase (quinone): wrbA (CR3_1018).
  2-Polyprenyl-6-methoxyphenol <=> 2-Polyprenyl-6-methoxy-1,4-benzoquinone. 2-Polyprenyl-6-methoxyphenol + Oxygen <=> 2-Polyprenyl-6-methoxy-1,4-benzoquinone + H2O (R08773, EC 1.14.13.-). Catalysed by 2-octaprenyl-6-methoxyphenol hydroxylase: ubiH.
  2-Polyprenyl-6-methoxy-1,4-benzoquinone <=> 2-Polyprenyl-3-methyl-6-methoxy-1,4-benzoquinone. 2-Polyprenyl-6-methoxy-1,4-benzoquinone + S-Adenosyl-L-methionine <=> 2-Polyprenyl-3-methyl-6-methoxy-1,4-benzoquinone + S-Adenosyl-L-homocysteine (R08774). Catalysed by demethylmenaquinone methyltransferase / 2-methoxy-6-polyprenyl-1,4-benzoquinol methylase: ubiE.
  2-Polyprenyl-3-methyl-6-methoxy-1,4-benzoquinone <=> 2-Polyprenyl-3-methyl-5-hydroxy-6-methoxy-1,4-benzoquinone. 2-Polyprenyl-3-methyl-6-methoxy-1,4-benzoquinone + Reduced acceptor + Oxygen <=> 2-Polyprenyl-3-methyl-5-hydroxy-6-methoxy-1,4-benzoquinone + Acceptor + H2O (R08775, EC 1.14.13.-). Catalysed by 3-demethoxyubiquinol 3-hydroxylase: CR3_2418.
  Links Ubiquinol and Ubiquinone. 2 Ubiquinol + Oxygen + 4 H+ <=> 2 Ubiquinone + 2 H2O + 4 H+ (R11325, EC 7.1.1.7). Catalysed by cytochrome bd ubiquinol oxidase subunit II: cydB (CR3_3240).
  Links Ubiquinol and Ubiquinone. 2 Ubiquinol + Oxygen + 8 H+ <=> 2 Ubiquinone + 2 H2O + 8 H+ (R11335, EC 7.1.1.3). Catalysed by cytochrome o ubiquinol oxidase subunit II: cyoA (CR3_3283); cytochrome o ubiquinol oxidase subunit I: cyoB (CR3_3284).
  meso-2,6-Diaminoheptanedioate <=> UDP-N-acetylmuramoyl-L-alanyl-gamma-D-glutamyl-meso-2,6-diaminopimelate. ATP + UDP-N-acetylmuramoyl-L-alanyl-D-glutamate + meso-2,6-Diaminoheptanedioate <=> ADP + Orthophosphate + UDP-N-acetylmuramoyl-L-alanyl-gamma-D-glutamyl-meso-2,6-diaminopimelate (R02788, EC 6.3.2.13). Catalysed by UDP-N-acetylmuramoyl-L-alanyl-D-glutamate--2,6-diaminopimelate ligase: murE (CR3_2413).
  UDP-N-acetylmuramoyl-L-alanyl-gamma-D-glutamyl-meso-2,6-diaminopimelate <=> UDP-N-acetylmuramoyl-L-alanyl-D-glutamyl-6-carboxy-L-lysyl-D-alanyl-D-alanine. ATP + UDP-N-acetylmuramoyl-L-alanyl-gamma-D-glutamyl-meso-2,6-diaminopimelate + D-Alanyl-D-alanine <=> ADP + Orthophosphate + UDP-N-acetylmuramoyl-L-alanyl-D-glutamyl-6-carboxy-L-lysyl-D-alanyl-D-alanine (R04617, EC 6.3.2.10). Catalysed by UDP-N-acetylmuramoyl-tripeptide--D-alanyl-D-alanine ligase: murF (CR3_2412).
  UDP-N-acetylmuramoyl-L-alanyl-D-glutamyl-6-carboxy-L-lysyl-D-alanyl-D-alanine <=> Undecaprenyl-diphospho-N-acetylmuramoyl-L-alanyl-D-glutamyl-meso-2,6-diaminopimeloyl-D-alanyl-D-alanine. UDP-N-acetylmuramoyl-L-alanyl-D-glutamyl-6-carboxy-L-lysyl-D-alanyl-D-alanine + di-trans,poly-cis-Undecaprenyl phosphate <=> UMP + Undecaprenyl-diphospho-N-acetylmuramoyl-L-alanyl-D-glutamyl-meso-2,6-diaminopimeloyl-D-alanyl-D-alanine (R05630, EC 2.7.8.13). Catalysed by phospho-N-acetylmuramoyl-pentapeptide-transferase: mraY (CR3_2411).
  Undecaprenyl-diphospho-N-acetylmuramoyl-L-alanyl-D-glutamyl-meso-2,6-diaminopimeloyl-D-alanyl-D-alanine <=> Undecaprenyl-diphospho-N-acetylmuramoyl-(N-acetylglucosamine)-L-alanyl-D-glutamyl-meso-2,6-diaminopimeloyl-D-alanyl-D-alanine. Undecaprenyl-diphospho-N-acetylmuramoyl-L-alanyl-D-glutamyl-meso-2,6-diaminopimeloyl-D-alanyl-D-alanine + UDP-N-acetyl-alpha-D-glucosamine <=> Undecaprenyl-diphospho-N-acetylmuramoyl-(N-acetylglucosamine)-L-alanyl-D-glutamyl-meso-2,6-diaminopimeloyl-D-alanyl-D-alanine + UDP (R05032, EC 2.4.1.227). Catalysed by UDP-N-acetylglucosamine--N-acetylmuramyl-(pentapeptide) pyrophosphoryl-undecaprenol N-acetylglucosamine transferase: murG (CR3_2408).
  Sucrose <=> D-Glucose + D-Fructose. Sucrose + H2O <=> D-Fructose + D-Glucose (R00801, EC 3.2.1.20). Catalysed by alpha-glucosidase: malZ (CR3_2019).
  UDP-glucose <=> alpha,alpha'-Trehalose 6-phosphate. UDP-glucose + alpha-D-Glucose 6-phosphate <=> UDP + alpha,alpha'-Trehalose 6-phosphate (R02737, EC 2.4.1.15). Catalysed by trehalose 6-phosphate synthase: otsA (CR3_0346).
  alpha,alpha'-Trehalose 6-phosphate <=> alpha,alpha-Trehalose. alpha,alpha'-Trehalose 6-phosphate + H2O <=> alpha,alpha-Trehalose + Orthophosphate (R02778, EC 3.1.3.12). Catalysed by trehalose 6-phosphate phosphatase: otsB (CR3_0344).
  UDP-glucose <=> Cellulose. UDP-glucose + Cellulose <=> UDP + Cellulose (R02889, EC 2.4.1.12). Catalysed by cellulose synthase (UDP-forming): bcsA (CR3_1803).
  Cellobiose <=> D-Glucose. Cellobiose + H2O <=> 2 D-Glucose (R00306, EC 3.2.1.21). Catalysed by beta-glucosidase: bglX.
  Cellodextrin <=> Cellobiose. Cellodextrin + (n-2) H2O <=> (n-2) D-Glucose + Cellobiose (R02887, EC 3.2.1.21). Catalysed by beta-glucosidase: bglX.
  beta-D-Glucoside <=> D-Glucose. beta-D-Glucoside + H2O <=> D-Glucose + ROH (R03527, EC 3.2.1.21). Catalysed by beta-glucosidase: bglX.
  D-Glucuronolactone <=> D-Glucarate. D-Glucuronolactone + NAD+ + 2 H2O <=> D-Glucarate + NADH + H+ (R02957, EC 1.2.1.3). Catalysed by aldehyde dehydrogenase (NAD+): betB, putA.
  D-Glucarate <=> 5-Dehydro-4-deoxy-D-glucarate. D-Glucarate <=> 5-Dehydro-4-deoxy-D-glucarate + H2O (R02752, EC 4.2.1.40). Catalysed by glucarate dehydratase: gudD (CR3_0771).
  5-Dehydro-4-deoxy-D-glucarate <=> 2,5-Dioxopentanoate. 5-Dehydro-4-deoxy-D-glucarate <=> 2,5-Dioxopentanoate + H2O + CO2 (R02279, EC 4.2.1.41). Catalysed by 5-dehydro-4-deoxyglucarate dehydratase: CR3_0769.
  2,5-Dioxopentanoate <=> 2-Oxoglutarate. 2,5-Dioxopentanoate + NAD+ + H2O <=> 2-Oxoglutarate + NADH + H+ (R11768, EC 1.2.1.-). Catalysed by alpha-ketoglutaric semialdehyde dehydrogenase: putA (CR3_3395), putA (CR3_3905).
  D-Glucarate <=> 2-Dehydro-3-deoxy-D-glucarate. D-Glucarate <=> 2-Dehydro-3-deoxy-D-glucarate + H2O (R08056, EC 4.2.1.40). Catalysed by glucarate dehydratase: gudD.
  2-Dehydro-3-deoxy-L-arabinonate <=> 2,5-Dioxopentanoate. 2-Dehydro-3-deoxy-L-arabinonate <=> 2,5-Dioxopentanoate + H2O (R02278, EC 4.2.1.43). Catalysed by 2-keto-3-deoxy-L-arabinonate dehydratase: araD (CR3_3974).
  L-Arabinonate <=> 2-Dehydro-3-deoxy-L-arabinonate. L-Arabinonate <=> 2-Dehydro-3-deoxy-L-arabinonate + H2O (R02522, EC 4.2.1.25). Catalysed by L-arabonate dehydrase: araC (CR3_3977).
  O-Succinyl-L-homoserine <=> L-Homocysteine. O-Succinyl-L-homoserine + Hydrogen sulfide <=> L-Homocysteine + Succinate (R01288, EC 2.5.1.-). Catalysed by O-succinylhomoserine sulfhydrylase: metZ (CR3_1887).
  Indole-3-acetaldehyde <=> Indole-3-acetate. Indole-3-acetaldehyde + NAD+ + H2O <=> Indole-3-acetate + NADH + H+ (R02678, EC 1.2.1.3). Catalysed by aldehyde dehydrogenase (NAD+): betB, putA.
  (Indol-3-yl)acetamide <=> Indole-3-acetate. (Indol-3-yl)acetamide + H2O <=> Indole-3-acetate + Ammonia (R03096, EC 3.5.1.4). Catalysed by amidase: CR3_0007, gatA, CR3_2196, CR3_3400, CR3_3707, CR3_3852.
  Benzoyl-CoA <=> Benzoate. ATP + Benzoate + CoA <=> AMP + Diphosphate + Benzoyl-CoA (R01422, EC 6.2.1.25). Catalysed by benzoate-CoA ligase: badA (CR3_1586), badA (CR3_3376).
  4-Hydroxybenzoyl-CoA <=> 4-Hydroxybenzoate. 4-Hydroxybenzoyl-CoA + H2O <=> 4-Hydroxybenzoate + CoA (R01301, EC 3.1.2.23). Catalysed by 4-hydroxybenzoyl-CoA thioesterase: CR3_1769.
  Phenylacetyl-CoA <=> Phenylacetic acid. Phenylacetyl-CoA + H2O <=> Phenylacetic acid + CoA (R09840, EC 3.1.2.-). Catalysed by acyl-CoA thioesterase: paaI (CR3_2439).
  3-Oxoadipyl-CoA <=> 3-Oxoadipate. Succinyl-CoA + 3-Oxoadipate <=> Succinate + 3-Oxoadipyl-CoA (R02990, EC 2.8.3.6). Catalysed by 3-oxoadipate CoA-transferase, alpha subunit: pcaI (CR3_4450); 3-oxoadipate CoA-transferase, beta subunit: pcaJ (CR3_4449).
  3-Oxoadipate <=> 2-Maleylacetate. 3-Oxoadipate + NAD+ <=> 2-Maleylacetate + NADH + H+ (R02988, EC 1.3.1.32). Catalysed by maleylacetate reductase: CR3_2774.
  3-Oxoadipate <=> 2-Maleylacetate. 3-Oxoadipate + NADP+ <=> 2-Maleylacetate + NADPH + H+ (R02989, EC 1.3.1.32). Catalysed by maleylacetate reductase: CR3_2774.
  L-Formylkynurenine <=> Formylanthranilate. L-Formylkynurenine + H2O <=> Formylanthranilate + L-Alanine (R03936, EC 3.7.1.3). Catalysed by kynureninase: kynU.
  Formylanthranilate <=> Anthranilate. Formylanthranilate + H2O <=> Formate + Anthranilate (R00988, EC 3.5.1.9). Catalysed by arylformamidase: CR3_3935, aes; arylformamidase: kynB.
  Anthranilate <=> L-Kynurenine. L-Kynurenine + H2O <=> Anthranilate + L-Alanine (R00987, EC 3.7.1.3). Catalysed by kynureninase: kynU.
  3-Hydroxyanthranilate <=> Cinnavalininate. 2 3-Hydroxyanthranilate + 4 Oxygen <=> Cinnavalininate + 2 Superoxide + 2 Hydrogen peroxide + 2 H+ (R02670, EC 1.11.1.6). Catalysed by catalase: cAT (CR3_2292).
  Nicotinate D-ribonucleotide <=> Nicotinate. Nicotinate D-ribonucleotide + Diphosphate + ADP + Orthophosphate <=> Nicotinate + 5-Phospho-alpha-D-ribose 1-diphosphate + ATP + H2O + H+ (R01724, EC 6.3.4.21). Catalysed by nicotinate phosphoribosyltransferase: pncB (CR3_1879).
  Nicotinate <=> Nicotinamide. Nicotinamide + H2O <=> Nicotinate + Ammonia (R01268, EC 3.5.1.19). Catalysed by nicotinamidase/pyrazinamidase: pncA (CR3_1481).
  Nicotinate D-ribonucleotide <=> Nicotinate D-ribonucleoside. Nicotinate D-ribonucleotide + H2O <=> Nicotinate D-ribonucleoside + Orthophosphate (R03346, EC 3.1.3.5). Catalysed by 5'/3'-nucleotidase: surE.
  NAD+ <=> NADP+. ATP + NAD+ <=> ADP + NADP+ (R00104, EC 2.7.1.23). Catalysed by NAD+ kinase: CR3_0923.
  NAD+ <=> Nicotinamide. NAD+ + Histone N6-acetyl-L-lysine + H2O <=> Nicotinamide + Histone-L-lysine + O-Acetyl-ADP-ribose + H+ (R10633, EC 2.3.1.286). Catalysed by NAD-dependent protein deacetylase/lipoamidase: npdA (CR3_1683).
  NAD+ <=> Nicotinamide. NAD+ + Protein N6-acetyl-L-lysine + H2O <=> Nicotinamide + Protein lysine + O-Acetyl-ADP-ribose + H+ (R10634, EC 2.3.1.286). Catalysed by NAD-dependent protein deacetylase/lipoamidase: npdA.
  NAD+ <=> NADP+. NADPH + NAD+ + H+ <=> NADP+ + NADH + H+ (R13176, EC 7.1.1.1). Catalysed by proton-translocating NAD(P)+ transhydrogenase subunit alpha: pntA (CR3_2313), pntA (CR3_2316); proton-translocating NAD(P)+ transhydrogenase subunit beta: pntB (CR3_2317).
  dGDP <=> dGTP. dGTP + Pyruvate <=> dGDP + Phosphoenolpyruvate (R01858, EC 2.7.1.40). Catalysed by pyruvate kinase: pyk.
  dGDP <=> dGMP. ATP + dGMP <=> ADP + dGDP (R02090, EC 2.7.4.8). Catalysed by guanylate kinase: CR3_0779.
  dCDP <=> dCMP. ATP + dCMP <=> ADP + dCDP (R01665, EC 2.7.4.25). Catalysed by CMP/dCMP kinase: cmk.
  L-Alanine <=> D-Alanine (R00401, EC 5.1.1.1). Catalysed by alanine racemase: alr (CR3_1135).
  Formate <=> CO2. Formate + NAD+ <=> H+ + CO2 + NADH (R00519, EC 1.17.1.9). Catalysed by formate dehydrogenase major subunit: fdoG (CR3_0465), fdfH (CR3_2058), fdoG (CR3_4114); formate dehydrogenase iron-sulfur subunit: fdoH (CR3_0466), nuoF (CR3_2059); formate dehydrogenase subunit delta: fdsD (CR3_2056); formate dehydrogenase subunit gamma: fdoI (CR3_0468), fdoI (CR3_2060); formate dehydrogenase beta subunit: CR3_4115.
  Formyl-CoA + Oxalate <=> Oxalyl-CoA + Formate. Formyl-CoA + Oxalate <=> Formate + Oxalyl-CoA (R07290, EC 2.8.3.16). Catalysed by formyl-CoA transferase: frc (CR3_4122).
  4-Guanidinobutanamide <=> 4-Guanidinobutanoate. 4-Guanidinobutanamide + H2O <=> 4-Guanidinobutanoate + Ammonia (R03180, EC 3.5.1.4). Catalysed by amidase: CR3_0007, gatA, CR3_2196, CR3_3400, CR3_3707, CR3_3852.
  D-Arginine <=> 5-Guanidino-2-oxopentanoate. D-Arginine + 2-Oxo acid <=> 5-Guanidino-2-oxopentanoate + D-Amino acid (R02924, EC 2.6.1.21). Catalysed by D-alanine transaminase: dat.
  L-Arginine <=> Octopine. Octopine + H2O + Acceptor <=> L-Arginine + Pyruvate + Reduced acceptor (R12707). Catalysed by octopine oxidase subunit A: hcaD (CR3_1272); octopine oxidase subunit B: dadA (CR3_1270).
  Indole <=> L-Tryptophan. L-Serine + Indole <=> L-Tryptophan + H2O (R00674, EC 4.2.1.20). Catalysed by tryptophan synthase alpha chain: trpA; tryptophan synthase beta chain: trpB.
  Pyridoxal phosphate <=> Pyridoxamine phosphate. Pyridoxamine phosphate + H2O + Oxygen <=> Pyridoxal phosphate + Ammonia + Hydrogen peroxide (R00277, EC 1.4.3.5). Catalysed by pyridoxamine 5'-phosphate oxidase: CR3_0585.
  D-Gluconic acid <=> D-Glucono-1,5-lactone. D-Glucono-1,5-lactone + H2O <=> D-Gluconic acid (R01519, EC 3.1.1.17). Catalysed by gluconolactonase: CR3_4201.
  D-Glucono-1,5-lactone <=> beta-D-Glucose. beta-D-Glucose + NAD+ <=> D-Glucono-1,5-lactone + NADH + H+ (R01520, EC 1.1.1.47). Catalysed by glucose 1-dehydrogenase: gdh (CR3_3948).
  D-Glucono-1,5-lactone <=> beta-D-Glucose. beta-D-Glucose + NADP+ <=> D-Glucono-1,5-lactone + NADPH + H+ (R01521, EC 1.1.1.47). Catalysed by glucose 1-dehydrogenase: gdh.
  D-Gluconic acid <=> 6-Phospho-D-gluconate. ATP + D-Gluconic acid <=> ADP + 6-Phospho-D-gluconate (R01737, EC 2.7.1.12). Catalysed by gluconokinase: idnK (CR3_0960).
  Androsta-1,4-diene-3,17-dione <=> 9alpha-Hydroxyandrosta-1,4-diene-3,17-dione. Androsta-1,4-diene-3,17-dione + 2 Reduced ferredoxin + 2 H+ + Oxygen <=> 9alpha-Hydroxyandrosta-1,4-diene-3,17-dione + 2 Oxidized ferredoxin + H2O (R09860, EC 1.14.15.30). Catalysed by 3-ketosteroid 9alpha-monooxygenase subunit A: kshA (CR3_2920).
  3-Hydroxy-9,10-secoandrosta-1,3,5(10)-triene-9,17-dione <=> 3,4-Dihydroxy-9,10-secoandrosta-1,3,5(10)-triene-9,17-dione. 3-Hydroxy-9,10-secoandrosta-1,3,5(10)-triene-9,17-dione + Reduced FMN + Oxygen <=> 3,4-Dihydroxy-9,10-secoandrosta-1,3,5(10)-triene-9,17-dione + FMN + H2O (R09819, EC 1.14.14.12). Catalysed by 3-hydroxy-9,10-secoandrosta-1,3,5(10)-triene-9,17-dione monooxygenase: hsaA (CR3_0799).
  Thymine <=> Thymidine. Thymidine + Orthophosphate <=> Thymine + 2-Deoxy-D-ribose 1-phosphate (R01570, EC 2.4.2.2). Catalysed by purine/pyrimidine-nucleoside phosphorylase: CR3_2252.
  dTTP <=> dTMP. dTTP + H2O <=> dTMP + Diphosphate (R11323, EC 3.6.1.-). Catalysed by nucleoside triphosphate pyrophosphatase: maf.
  Thymidine <=> dTMP. dTMP + H2O <=> Thymidine + Orthophosphate (R01569, EC 3.1.3.5). Catalysed by 5'/3'-nucleotidase: surE.
  7,8-Diaminononanoate <=> 8-Amino-7-(carboxyamino)nonanoate. 7,8-Diaminononanoate + CO2 <=> 8-Amino-7-(carboxyamino)nonanoate (R12933, EC 6.3.3.3). Catalysed by dethiobiotin synthetase: bioD.
  Pimeloyl-CoA <=> 6-Carboxyhex-2-enoyl-CoA. Pimeloyl-CoA + NAD+ <=> 6-Carboxyhex-2-enoyl-CoA + NADH + H+ (R05311, EC 1.3.1.62). Catalysed by pimeloyl-CoA dehydrogenase large subunit: CR3_0875; pimeloyl-CoA dehydrogenase small subunit: CR3_0876.
  3-Hydroxypimeloyl-CoA <=> 3-Oxopimeloyl-CoA. 3-Hydroxypimeloyl-CoA + NAD+ <=> 3-Oxopimeloyl-CoA + NADH + H+ (R05305, EC 1.1.1.35). Catalysed by 3-hydroxyacyl-CoA dehydrogenase: fadN.
  3-Oxopimeloyl-CoA <=> Glutaryl-CoA. 3-Oxopimeloyl-CoA + CoA <=> Glutaryl-CoA + Acetyl-CoA (R05586, EC 2.3.1.16). Catalysed by acetyl-CoA acyltransferase: atoB, fadA.
  Biotin <=> Biotinyl-5'-AMP. ATP + Biotin <=> Diphosphate + Biotinyl-5'-AMP (R01074, EC 6.3.4.15). Catalysed by BirA family transcriptional regulator, biotin operon repressor / biotin---[acetyl-CoA-carboxylase] ligase: birA (CR3_0047).
  Biotinyl-5'-AMP <=> Holo-[carboxylase]. Biotinyl-5'-AMP + Apo-[carboxylase] <=> AMP + Holo-[carboxylase] (R05145, EC 6.3.4.15). Catalysed by BirA family transcriptional regulator, biotin operon repressor / biotin---[acetyl-CoA-carboxylase] ligase: birA.
  (S)-Allantoin <=> (R)(-)-Allantoin (R03925, EC 5.1.99.3). Catalysed by allantoin racemase: hpxA (CR3_0276), CR3_3018, CR3_3022.
  Allantoate <=> (S)-Ureidoglycine. Allantoate + H2O <=> (S)-Ureidoglycine + Ammonia + CO2 (R02423, EC 3.5.3.9). Catalysed by allantoate deiminase: allC (CR3_2748).
  (S)-Ureidoglycolate <=> Urea. (S)-Ureidoglycolate <=> Glyoxylate + Urea (R00776, EC 4.3.2.3). Catalysed by ureidoglycolate lyase: allA (CR3_2501).
  Urea-1-carboxylate <=> CO2. Urea-1-carboxylate + H2O <=> 2 CO2 + 2 Ammonia (R00005, EC 3.5.1.54). Catalysed by allophanate hydrolase: CR3_3919.
  Urea <=> HCO3-. Urea + 2 H2O <=> HCO3- + 2 Ammonia (R13420, EC 3.5.1.5). Catalysed by urease subunit alpha: ureC (CR3_0888); urease subunit beta: ureB (CR3_0887); urease subunit gamma: ureA (CR3_0885).
  HCO3- <=> CO2. HCO3- + H+ <=> CO2 + H2O (R10092, EC 4.2.1.1). Catalysed by carbonic anhydrase: can (CR3_0078), can (CR3_0658).
  alpha-Maltose 1-phosphate <=> Amylose. alpha-Maltose 1-phosphate + Amylose(n) <=> Orthophosphate + Amylose(n+2) (R09994, EC 2.4.99.16). Catalysed by starch synthase (maltosyl-transferring): glgE (CR3_4209).
  Starch <=> Dextrin. Starch <=> Dextrin + Maltose (R02112, EC 3.2.1.1). Catalysed by maltose alpha-D-glucosyltransferase / alpha-amylase: treS (CR3_2018), treS (CR3_4210).
  Maltodextrin <=> Maltose. Maltodextrin + H2O <=> Maltose (R11262, EC 3.2.1.1). Catalysed by maltose alpha-D-glucosyltransferase / alpha-amylase: treS.
  Maltose <=> D-Glucose. Maltose + H2O <=> 2 D-Glucose (R00028, EC 3.2.1.20). Catalysed by alpha-glucosidase: malZ.
  Maltose <=> alpha,alpha-Trehalose (R01557, EC 5.4.99.16). Catalysed by maltose alpha-D-glucosyltransferase / alpha-amylase: treS.
  Maltose <=> D-Glucose. Amylose + n D-Glucose <=> n Maltose (R05196, EC 2.4.1.25). Catalysed by 4-alpha-glucanotransferase: malQ.
  S-Adenosyl-L-homocysteine <=> S-Inosyl-L-homocysteine. S-Adenosyl-L-homocysteine + H2O <=> S-Inosyl-L-homocysteine + Ammonia (R00193, EC 3.5.4.28). Catalysed by 5-methylthioadenosine/S-adenosylhomocysteine deaminase: CR3_3024.
  Tetrahydrobiopterin <=> 4a-Hydroxytetrahydrobiopterin. L-Phenylalanine + Tetrahydrobiopterin + Oxygen <=> L-Tyrosine + 4a-Hydroxytetrahydrobiopterin (R07211, EC 1.14.16.1). Catalysed by phenylalanine-4-hydroxylase: CR3_2837.
  4a-Hydroxytetrahydrobiopterin <=> Dihydrobiopterin. 4a-Hydroxytetrahydrobiopterin <=> Dihydrobiopterin + H2O (R04734, EC 4.2.1.96). Catalysed by 4a-hydroxytetrahydrobiopterin dehydratase: CR3_2838.
  Tetrahydrobiopterin <=> 7,8-Dihydrobiopterin. Tetrahydrobiopterin + NADP+ <=> 7,8-Dihydrobiopterin + NADPH + H+ (R11765, EC 1.5.1.3). Catalysed by dihydrofolate reductase: folA.
  L-Ornithine <=> L-Proline. L-Ornithine <=> L-Proline + Ammonia (R00671, EC 4.3.1.12). Catalysed by ornithine cyclodeaminase: CR3_2039.
  O-Acetyl-L-serine <=> S-Sulfo-L-cysteine. O-Acetyl-L-serine + Thiosulfate <=> S-Sulfo-L-cysteine + Acetate (R03132, EC 2.5.1.144). Catalysed by S-sulfo-L-cysteine synthase (O-acetyl-L-serine-dependent): cysM (CR3_0705).
  Naringenin <=> Naringenin 7-O-beta-D-glucoside. Naringenin 7-O-beta-D-glucoside + H2O <=> Naringenin + beta-D-Glucose (R13081, EC 3.2.1.21). Catalysed by beta-glucosidase: bglX.
  (S)-3-Sulfolactate <=> 3-Sulfopyruvate. (S)-3-Sulfolactate + NAD+ <=> 3-Sulfopyruvate + NADH + H+ (R05693, EC 1.1.1.310). Catalysed by (S)-sulfolactate dehydrogenase: slcC (CR3_0183).
  (2R)-3-Sulfolactate <=> 3-Sulfopyruvate. (2R)-3-Sulfolactate + NADP+ <=> 3-Sulfopyruvate + NADPH + H+ (R07137, EC 1.1.1.338). Catalysed by (2R)-3-sulfolactate dehydrogenase (NADP+): comC (CR3_0184).
  (2R)-3-Sulfolactate <=> Pyruvate. (2R)-3-Sulfolactate <=> Pyruvate + HSO3- (R07633, EC 4.4.1.24). Catalysed by (2R)-sulfolactate sulfo-lyase subunit alpha: suyA (CR3_0181); (2R)-sulfolactate sulfo-lyase subunit beta: suyB (CR3_0182).
  (S)-4-Hydroxymandelonitrile <=> Dhurrin. Dhurrin + H2O <=> (S)-4-Hydroxymandelonitrile + beta-D-Glucose (R10035, EC 3.2.1.21). Catalysed by beta-glucosidase: bglX.
  Reduced FMN <=> FMN. Reduced FMN + NADP+ <=> FMN + NADPH + H+ (R05706, EC 1.5.1.38). Catalysed by FMN reductase: ssuE.
  Reduced FMN <=> Prenylated FMNH2. Dimethylallyl phosphate + Reduced FMN <=> Prenylated FMNH2 + Orthophosphate (R11225, EC 2.5.1.129). Catalysed by flavin prenyltransferase: ubiX.
  S-(Hydroxymethyl)glutathione <=> S-Formylglutathione. S-(Hydroxymethyl)glutathione + NAD+ <=> S-Formylglutathione + NADH + H+ (R06983, EC 1.1.1.284). Catalysed by S-(hydroxymethyl)glutathione dehydrogenase / alcohol dehydrogenase: adhC.
  S-Formylglutathione <=> Formate. S-Formylglutathione + H2O <=> Formate + Glutathione (R00527, EC 3.1.2.12). Catalysed by S-formylglutathione hydrolase: frmB (CR3_3507).
  D-Galactaro-1,5-lactone <=> D-Galactaro-1,4-lactone (R10846, EC 5.4.1.4). Catalysed by D-galactarolactone isomerase: CR3_4200.
  D-Galactaro-1,4-lactone <=> 5-Dehydro-4-deoxy-D-glucarate (R10847, EC 5.5.1.27). Catalysed by D-galactarolactone cycloisomerase: CR3_3860.
  Molybdoenzyme molybdenum cofactor <=> Guanylyl molybdenum cofactor. Molybdoenzyme molybdenum cofactor + GTP <=> Guanylyl molybdenum cofactor + Diphosphate (R11581, EC 2.7.7.77). Catalysed by molybdenum cofactor guanylyltransferase: mobA (CR3_1873).
  Molybdoenzyme molybdenum cofactor <=> Cytidylyl molybdenum cofactor. Molybdoenzyme molybdenum cofactor + CTP <=> Cytidylyl molybdenum cofactor + Diphosphate (R11582, EC 2.7.7.76). Catalysed by molybdenum cofactor cytidylyltransferase: mocA (CR3_0349).
  5-Oxoproline <=> L-Glutamate. ATP + 5-Oxoproline + 2 H2O <=> ADP + Orthophosphate + L-Glutamate (R00251, EC 3.5.2.9). Catalysed by 5-oxoprolinase (ATP-hydrolysing): oplAH (CR3_1516); 5-oxoprolinase (ATP-hydrolysing) subunit A: CR3_0042, CR3_3802; 5-oxoprolinase (ATP-hydrolysing) subunit B: ybgJ (CR3_0040); 5-oxoprolinase (ATP-hydrolysing) subunit C: ybgK (CR3_0041).
  Propanoate <=> Propanoyl-CoA. ATP + Propanoate + CoA <=> ADP + Orthophosphate + Propanoyl-CoA (R00920, EC 6.2.1.13). Catalysed by acetate---CoA ligase (ADP-forming): CR3_0151, CR3_1201, bioW, CR3_4258, CR3_4493.
  Propanoate <=> Propanoyl-CoA. ATP + Propanoate + CoA <=> AMP + Diphosphate + Propanoyl-CoA (R00925, EC 6.2.1.1, 6.2.1.17). Catalysed by acetyl-CoA synthetase: acs; propionyl-CoA synthetase: CR3_1774.
  Propanoate <=> Propanoyl-CoA. Acetyl-CoA + Propanoate <=> Acetate + Propanoyl-CoA (R00928, EC 2.8.3.1). Catalysed by propionate CoA-transferase: pct.
  myo-Inositol 4-phosphate <=> myo-Inositol. myo-Inositol 4-phosphate + H2O <=> myo-Inositol + Orthophosphate (R01186, EC 3.1.3.25). Catalysed by myo-inositol-1(or 4)-monophosphatase: suhB.
  4-Aminobutyraldehyde <=> 4-Aminobutanoate. 4-Aminobutyraldehyde + NADP+ + H2O <=> 4-Aminobutanoate + NADPH + H+ (R01986, EC 1.2.1.3). Catalysed by aldehyde dehydrogenase (NAD+): betB, putA.
  4-Aminobutyraldehyde <=> 4-Aminobutanoate. 4-Aminobutyraldehyde + NAD+ + H2O <=> 4-Aminobutanoate + NADH + H+ (R02549, EC 1.2.1.3). Catalysed by aldehyde dehydrogenase (NAD+): betB, putA.
  5-Hydroxy-N-formylkynurenine <=> 5-Hydroxykynurenine. 5-Hydroxy-N-formylkynurenine + H2O <=> 5-Hydroxykynurenine + Formate (R04911, EC 3.5.1.9). Catalysed by arylformamidase: CR3_3935, aes; arylformamidase: kynB.
  3,4-Dihydroxymandelaldehyde <=> 3,4-Dihydroxyphenylethyleneglycol. 3,4-Dihydroxyphenylethyleneglycol + NAD+ <=> 3,4-Dihydroxymandelaldehyde + NADH + H+ (R04880, EC 1.1.1.1). Catalysed by S-(hydroxymethyl)glutathione dehydrogenase / alcohol dehydrogenase: adhC.
  Creatinine <=> N-Methylhydantoin. Creatinine + H2O <=> N-Methylhydantoin + Ammonia (R02922, EC 3.5.4.21). Catalysed by cytosine/creatinine deaminase: codA.
  L-Glutamate 5-semialdehyde <=> L-Glutamate. L-Glutamate 5-semialdehyde + NAD+ + H2O <=> L-Glutamate + NADH + H+ (R00245, EC 1.2.1.88). Catalysed by 1-pyrroline-5-carboxylate dehydrogenase: CR3_3767; RHH-type transcriptional regulator, proline utilization regulon repressor / proline dehydrogenase / delta 1-pyrroline-5-carboxylate dehydrogenase: putA.
  Parapyruvate <=> Pyruvate. Parapyruvate <=> 2 Pyruvate (R00008, EC 4.1.3.17). Catalysed by 4-hydroxy-4-methyl-2-oxoglutarate aldolase: ligK (CR3_3969).
  sn-Glycerol 3-phosphate <=> Glycerone phosphate. sn-Glycerol 3-phosphate + NAD+ <=> Glycerone phosphate + NADH + H+ (R00842, EC 1.1.1.94). Catalysed by glycerol-3-phosphate dehydrogenase (NAD(P)+): gpsA (CR3_0256).
  sn-Glycerol 3-phosphate <=> Glycerone phosphate. sn-Glycerol 3-phosphate + NADP+ <=> Glycerone phosphate + NADPH + H+ (R00844, EC 1.1.1.94). Catalysed by glycerol-3-phosphate dehydrogenase (NAD(P)+): gpsA.
  sn-Glycerol 3-phosphate <=> Glycerol. ATP + Glycerol <=> ADP + sn-Glycerol 3-phosphate (R00847, EC 2.7.1.30). Catalysed by glycerol kinase: glpK (CR3_1793).
  sn-Glycerol 3-phosphate <=> Glycerone phosphate. sn-Glycerol 3-phosphate + FAD <=> Glycerone phosphate + FADH2 (R00848, EC 1.1.5.3). Catalysed by glycerol-3-phosphate dehydrogenase: glpD (CR3_1794).
  sn-Glycerol 3-phosphate <=> 1-Acyl-sn-glycerol 3-phosphate. Acyl phosphate + sn-Glycerol 3-phosphate <=> 1-Acyl-sn-glycerol 3-phosphate + Orthophosphate (R12241, EC 2.3.1.275). Catalysed by acyl phosphate:glycerol-3-phosphate acyltransferase: plsY (CR3_2090).
  1,2-Diacyl-sn-glycerol <=> Phosphatidate. ATP + 1,2-Diacyl-sn-glycerol <=> ADP + Phosphatidate (R02240, EC 2.7.1.107). Catalysed by diacylglycerol kinase (ATP): dgkA (CR3_0837).
  Phosphatidylethanolamine <=> Phosphatidate. Phosphatidylethanolamine + H2O <=> Ethanolamine + Phosphatidate (R02051, EC 3.1.4.4). Catalysed by phospholipase D1/2: CR3_4461.
  Ethanolamine <=> Acetaldehyde. Ethanolamine <=> Acetaldehyde + Ammonia (R00749, EC 4.3.1.7). Catalysed by ethanolamine ammonia-lyase large subunit: eutB (CR3_3078); ethanolamine ammonia-lyase small subunit: eutC (CR3_3079).
  CDP-diacylglycerol <=> Phosphatidylglycerophosphate. CDP-diacylglycerol + sn-Glycerol 3-phosphate <=> CMP + Phosphatidylglycerophosphate (R01801, EC 2.7.8.5). Catalysed by CDP-diacylglycerol---glycerol-3-phosphate 3-phosphatidyltransferase: pgsAPGS1 (CR3_1841).
  Phosphatidylglycerophosphate <=> Phosphatidylglycerol. Phosphatidylglycerophosphate + H2O <=> Phosphatidylglycerol + Orthophosphate (R02029, EC 3.1.3.27). Catalysed by phosphatidylglycerophosphatase A: pgpA (CR3_2340).
  Cardiolipin <=> Phosphatidylglycerol. 2 Phosphatidylglycerol <=> Cardiolipin + Glycerol (R07390, EC 2.7.8.-). Catalysed by cardiolipin synthase A/B: ybhO (CR3_0373), cls (CR3_0668), cls (CR3_3556), ybhO (CR3_4415).
  Cardiolipin <=> Phosphatidylglycerol. Phosphatidylglycerol + Phosphatidylethanolamine <=> Cardiolipin + Ethanolamine (R11062, EC 2.7.8.-). Catalysed by cardiolipin synthase C: cls (CR3_1399), cls (CR3_3518).
  D-Glucose 6-phosphate <=> D-Fructose 6-phosphate (R00771, EC 5.3.1.9). Catalysed by glucose-6-phosphate isomerase: CR3_1525.
  D-Ornithine <=> 5-Amino-2-oxopentanoic acid. D-Ornithine + 2-Oxo acid <=> 5-Amino-2-oxopentanoic acid + D-Amino acid (R02459, EC 2.6.1.21). Catalysed by D-alanine transaminase: dat.
  Glutathione <=> Cys-Gly. Glutathione + H2O <=> Cys-Gly + L-Glutamate (R00494, EC 3.4.19.13). Catalysed by gamma-glutamyltranspeptidase / glutathione hydrolase: ggt (CR3_0605), ggt (CR3_2078), ggt (CR3_3143), ggt (CR3_4007), ggt (CR3_4037).
  Cys-Gly <=> Glycine + L-Cysteine. Cys-Gly + H2O <=> L-Cysteine + Glycine (R00899, EC 3.4.11.1, 3.4.11.2). Catalysed by leucyl aminopeptidase: pepA (CR3_0415); aminopeptidase N: pepN (CR3_0811).
  Glutathione <=> (5-L-Glutamyl)-L-amino acid. Glutathione + L-Amino acid <=> Cys-Gly + (5-L-Glutamyl)-L-amino acid (R01262, EC 2.3.2.2). Catalysed by gamma-glutamyltranspeptidase / glutathione hydrolase: ggt.
  Glutathione <=> R-S-Glutathione. RX + Glutathione <=> Halide + R-S-Glutathione (R03522, EC 2.5.1.18). Catalysed by glutathione S-transferase: gst (CR3_0163), gst (CR3_0900), gst (CR3_2309), gst (CR3_3278), gst (CR3_4489).
  R-S-Glutathione <=> R-S-Cysteinylglycine. R-S-Glutathione + H2O <=> R-S-Cysteinylglycine + L-Glutamate (R03916, EC 2.3.2.2). Catalysed by gamma-glutamyltranspeptidase / glutathione hydrolase: ggt.
  R-S-Cysteinylglycine <=> S-Substituted L-cysteine. R-S-Cysteinylglycine + H2O <=> S-Substituted L-cysteine + Glycine (R04951, EC 3.4.11.1, 3.4.11.2). Catalysed by leucyl aminopeptidase: pepA; aminopeptidase N: pepN.
  Glutathione disulfide <=> Glutathione. 2 Glutathione + NADP+ <=> Glutathione disulfide + NADPH + H+ (R00115, EC 1.8.1.7). Catalysed by glutathione reductase (NADPH): gor (CR3_2881).
  Glutathione <=> 5-Oxoproline + Cys-Gly. Glutathione <=> Cys-Gly + 5-Oxoproline (R11861, EC 4.3.2.7). Catalysed by glutathione-specific gamma-glutamylcyclotransferase: chaC (CR3_0594).
